One subsystem of Lactobacillus kunkeei strain LAce (Tjmoutinho/Lactobacillus), a genome-scale metabolic model of Apilactobacillus kunkeei: 4 reactions and 5 genes.
The model file names no subsystems; reactions are grouped by the subsystem or pathway that their identifiers have in BiGG, VMH, KEGG or MetaCyc, so a group may be only a fragment of its pathway.

1. D-xylose aldose-ketose-isomerase, EC 5.3.1.5
   Xylose ⇌ D-Lyxulose  (cytosol)
   Genes: 148814_._20_._peg_._150

2. UTP:alpha-D-glucose-1-phosphate uridylyltransferase, EC 2.7.7.9
   UTP + Glucose-1-phosphate ⇌ PPi + UDP-glucose  (cytosol)
   Genes: 148814_._20_._peg_._409

3. L-Arabitol:NADP+ 1-oxidoreductase, EC 1.1.1.21
   NADP + L-Lyxitol ⇌ NADPH + H+ + L-Arabinose  (cytosol)
   Genes: 148814_._20_._peg_._1138 or 148814_._20_._peg_._184

4. L-xylulose 1-phosphate glycolaldehyde-lyase (glycerone-phosphate-forming), EC 4.1.2.19
   L-Xylulose 1-phosphate ⇌ Glycerone-phosphate + Glycolaldehyde  (cytosol)
   Genes: 148814_._20_._peg_._192

Subsystem: Pentose and glucuronate interconversions